One subsystem of Results_151012_ethanol_0.25_iMM904_NADcorrected_1127_FTHFLm_g_m_n_c (tlawrence3/Tasmanian-Devil), a genome-scale metabolic model of Saccharomyces cerevisiae S288C: 5 reactions and 4 genes.
The model file names no subsystems; reactions are grouped by the subsystem or pathway that their identifiers have in BiGG, VMH, KEGG or MetaCyc, so a group may be only a fragment of its pathway.

- 2_Oxoglutarate + L_Isoleucine <=> S 3 Methyl 2 oxopentanoate + L_Glutamate in the cytosol. Isoleucine transaminase (EC 2.6.1.42), encoded by BAT2.
- 2_Oxoglutarate + L_Leucine <=> 4 Methyl 2 oxopentanoate + L_Glutamate in the cytosol. Leucine transaminase (EC 2.6.1.42, 2.6.1.6, 2.6.1.67), encoded by BAT2.
- 2_Oxoglutarate + L_Valine <=> 3 Methyl 2 oxobutanoate + L_Glutamate in the cytosol. Valine transaminase (EC 2.6.1.42, 2.6.1.6), encoded by BAT2.
- 3 Methyl 2 oxobutanoate + Acetyl_CoA => 3 Carboxy 3 hydroxy 4 methylpentanoate + Coenzyme_A in the mitochondrion. 2 isopropylmalate synthase  mitochondrial (EC 2.3.3.13), encoded by LEU4.
- L_Threonine => 2_Oxobutanoate in the cytosol. L-threonine deaminase (EC 4.3.1.19), encoded by CHA1 or SRY1.

Subsystem: Valine, leucine, and isoleucine metabolism